Transport, Outer Membrane Porin in Cutibacterium granulosum DSM 20700
Subsystem of EMBL GEMs Cutibacterium granulosum DSM 20700, a genome-scale metabolic model of Cutibacterium granulosum DSM 20700. It holds 51 reactions and 1 gene.
The model file names no subsystems; reactions are grouped by the subsystem or pathway that their identifiers have in BiGG, VMH, KEGG or MetaCyc, so a group may be only a fragment of its pathway.

- Acetate [extracellular space] ⇌ Acetate [periplasm]. Acetate transport via diffusion (extracellular to periplasm), encoded by WP_081672491.1.
- L-Alanine [extracellular space] ⇌ L-Alanine [periplasm]. L-alanine transport via diffusion (extracellular to periplasm), no gene assigned.
- N-Acetyl-D-glucosamine(anhydrous)N-Acetylmuramic acid [extracellular space] ⇌ N-Acetyl-D-glucosamine(anhydrous)N-Acetylmuramic acid [periplasm]. GlcNAc-anhMurNAc transport via diffusion (extracellular to periplasm), no gene assigned.
- Beta-Alanine [extracellular space] ⇌ Beta-Alanine [periplasm]. Beta-alanine transport via diffusion (extracellular to periplasm), no gene assigned.
- Butyrate (n-C4:0) [extracellular space] ⇌ Butyrate (n-C4:0) [periplasm]. Butyrate transport via diffusion (extracellular to periplasm), encoded by WP_081672491.1.
- Calcium [extracellular space] ⇌ Calcium [periplasm]. Calcium (Ca+2) transport via diffusion (extracellular to periplasm) (EC 3.6.3.8), encoded by WP_081672491.1.
- Cadmium [extracellular space] ⇌ Cadmium [periplasm]. Cadmium (Cd+2) transport via diffusion (extracellular to periplasm), encoded by WP_081672491.1.
- Chloride [extracellular space] ⇌ Chloride [periplasm]. Chloride (Cl-1) transport via diffusion (extracellular to periplasm), encoded by WP_081672491.1.
- CO2 [extracellular space] ⇌ CO2 [periplasm]. CO2 transport via diffusion (extracellular to periplasm), encoded by WP_081672491.1.
- Co2+ [extracellular space] ⇌ Co2+ [periplasm]. Cobalt (Co+2) transport via diffusion (extracellular to periplasm), encoded by WP_081672491.1.
- Cu2+ [extracellular space] ⇌ Cu2+ [periplasm]. Copper (Cu+2) transport via diffusion (extracellular to periplasm), encoded by WP_081672491.1.
- D-Lactate [extracellular space] ⇌ D-Lactate [periplasm]. D-lactate transport via diffusion (extracellular to periplasm), no gene assigned.
- Deoxyribose [extracellular space] ⇌ Deoxyribose [periplasm]. Deoxyribose transport via diffusion extracellular to periplasm, no gene assigned.
- D-Serine [extracellular space] ⇌ D-Serine [periplasm]. D-serine transport via diffusion (extracellular to periplasm), no gene assigned.
- Ethanol [extracellular space] ⇌ Ethanol [periplasm]. Ethanol transport via diffusion (extracellular to periplasm), encoded by WP_081672491.1.
- Fe2+ [extracellular space] ⇌ Fe2+ [periplasm]. Iron (II) transport via diffusion (extracellular to periplasm), encoded by WP_081672491.1.
- Fe3+ [extracellular space] ⇌ Fe3+ [periplasm]. Iron (III) transport via diffusion (extracellular to periplasm), encoded by WP_081672491.1.
- Formate [extracellular space] ⇌ Formate [periplasm]. Formate transport via diffusion (extracellular to periplasm), encoded by WP_081672491.1.
- Fumarate [extracellular space] ⇌ Fumarate [periplasm]. Fumarate transport via diffusion (extracellular to periplasm), no gene assigned.
- D-Glucuronate [extracellular space] ⇌ D-Glucuronate [periplasm]. D-glucuronat transport via diffusion (extracellular to periplasm), encoded by WP_081672491.1.
- Glycine betaine [extracellular space] ⇌ Glycine betaine [periplasm]. Glycine betaine transport via diffusion (extracellular to periplasm), no gene assigned.
- Glycerol 3-phosphate [extracellular space] ⇌ Glycerol 3-phosphate [periplasm]. Glycerol-3-phosphate transport via diffusion (extracellular to periplasm), no gene assigned.
- Glycerol [extracellular space] ⇌ Glycerol [periplasm]. Glycerol transport via diffusion (extracellular to periplasm), encoded by WP_081672491.1.
- Glycine [extracellular space] ⇌ Glycine [periplasm]. Glycine transport via diffusion (extracellular to periplasm), no gene assigned.
- H2O [extracellular space] ⇌ H2O [periplasm]. H2O transport via diffusion (extracellular to periplasm), encoded by WP_081672491.1 (can also be spontaneous).
- H2 [extracellular space] ⇌ H2 [periplasm]. Hydrogen transport via diffusion (extracellular to periplasm), encoded by WP_081672491.1.
- Hg2+ [extracellular space] ⇌ Hg2+ [periplasm]. Mercury (Hg+2) transport via diffusion (extracellular to periplasm), no gene assigned.
- H+ [extracellular space] ⇌ H+ [periplasm]. Proton transport via diffusion (extracellular to periplasm), encoded by WP_081672491.1.
- Hypoxanthine [extracellular space] ⇌ Hypoxanthine [periplasm]. Hypoxanthine transport via diffusion (extracellular to periplasm), encoded by WP_081672491.1.
- L-Isoleucine [extracellular space] ⇌ L-Isoleucine [periplasm]. L-isoleucine transport via diffusion (extracellular to periplasm), encoded by WP_081672491.1.
- Potassium [extracellular space] ⇌ Potassium [periplasm]. Potassium transport via diffusion (extracellular to periplasm), encoded by WP_081672491.1.
- L-Leucine [extracellular space] ⇌ L-Leucine [periplasm]. L-leucine transport via diffusion (extracellular to periplasm), encoded by WP_081672491.1.
- L-Lactate [extracellular space] ⇌ L-Lactate [periplasm]. L-lactate transport via diffusion (extracellular to periplasm), no gene assigned.
- L-Lysine [extracellular space] ⇌ L-Lysine [periplasm]. L-lysine transport via diffusion (extracellular to periplasm), encoded by WP_081672491.1.
- Methanol [extracellular space] ⇌ Methanol [periplasm]. Methanol transport via diffusion (extracellular to periplasm), encoded by WP_081672491.1.
- Magnesium [extracellular space] ⇌ Magnesium [periplasm]. Magnesium (Mg+2) transport via diffusion (extracellular to periplasm), encoded by WP_081672491.1.
- Mn2+ [extracellular space] ⇌ Mn2+ [periplasm]. Manganese (Mn+2) transport via diffusion (extracellular to periplasm), encoded by WP_081672491.1.
- Sodium [extracellular space] ⇌ Sodium [periplasm]. Sodium transport via diffusion (extracellular to periplasm), encoded by WP_081672491.1.
- Ammonium [extracellular space] ⇌ Ammonium [periplasm]. Ammonia transport via diffusion (extracellular to periplasm), encoded by WP_081672491.1 (can also be spontaneous).
- Nickel [extracellular space] ⇌ Nickel [periplasm]. Nickel transport via diffusion (extracellular to periplasm), encoded by WP_081672491.1.
- Nitrite [extracellular space] ⇌ Nitrite [periplasm]. Nitrite transport via diffusion (extracellular to periplasm), encoded by WP_081672491.1.
- Nitrate [extracellular space] ⇌ Nitrate [periplasm]. Nitrate transport via diffusion (extracellular to periplasm), encoded by WP_081672491.1.
- L-Phenylalanine [extracellular space] ⇌ L-Phenylalanine [periplasm]. L-phenylalanine transport via diffusion (extracellular to periplasm), no gene assigned.
- Phosphate [extracellular space] ⇌ Phosphate [periplasm]. Phosphate transport via diffusion (extracellular to periplasm), encoded by WP_081672491.1.
- Propionate (n-C3:0) [extracellular space] ⇌ Propionate (n-C3:0) [periplasm]. Propionate transport via diffusion, encoded by WP_081672491.1.
- Pyruvate [extracellular space] ⇌ Pyruvate [periplasm]. Pyruvate transport via diffusion (extracellular to periplasm), encoded by WP_081672491.1.
- Sulfate [extracellular space] ⇌ Sulfate [periplasm]. Sulfate transport via diffusion (extracellular to periplasm), encoded by WP_081672491.1.
- L-Tryptophan [extracellular space] ⇌ L-Tryptophan [periplasm]. L-tryptophan transport via diffusion (extracellular to periplasm), no gene assigned.
- Uracil [extracellular space] ⇌ Uracil [periplasm]. Uracil transport via diffusion (extracellular to periplasm), no gene assigned.
- L-Valine [extracellular space] ⇌ L-Valine [periplasm]. L-valine transport via diffusion (extracellular to periplasm), encoded by WP_081672491.1.
- Zinc [extracellular space] ⇌ Zinc [periplasm]. Zinc (Zn+2) transport via diffusion (extracellular to periplasm), encoded by WP_081672491.1.